Glycerolipid metabolism in Lacticaseibacillus rhamnosus
Subsystem of Lactobacillus rhamnosus strain ASCC 3016 (Tjmoutinho/Lactobacillus), a genome-scale metabolic model of Lacticaseibacillus rhamnosus. It holds 3 reactions and 8 genes.
The model file names no subsystems; reactions are grouped by the subsystem or pathway that their identifiers have in BiGG, VMH, KEGG or MetaCyc, so a group may be only a fragment of its pathway.

1. glycerol:NAD+ 2-oxidoreductase (rxn00762_c), EC 1.1.1.6
   NAD + Glycerol ⇌ NADH + H+ + Glycerone  (cytosol)
   Genes: 47715_._209_._peg_._1575 or 47715_._209_._peg_._1575

2. ATP:glycerol 3-phosphotransferase (rxn00615_c), EC 2.7.1.30
   ATP + Glycerol ⇌ ADP + H+ + Glycerol-3-phosphate  (cytosol)
   Genes: 47715_._209_._peg_._1314 or 47715_._209_._peg_._23 or 47715_._209_._peg_._26 or 47715_._209_._peg_._477 or 47715_._209_._peg_._55

3. Glycerol:NAD+ oxidoreductase (rxn00763_c), EC 1.1.1.-, 1.1.1.1, 1.1.1.21
   NAD + Glycerol ⇌ NADH + H+ + D-Glyceraldehyde  (cytosol)
   Genes: 47715_._209_._peg_._1337 or 47715_._209_._peg_._596

Genes: 47715_._209_._peg_._1575, 47715_._209_._peg_._1314, 47715_._209_._peg_._23, 47715_._209_._peg_._26, 47715_._209_._peg_._477, 47715_._209_._peg_._55, 47715_._209_._peg_._1337, 47715_._209_._peg_._596